Lactobacillus plantarum strain M92C (Tjmoutinho/Lactobacillus): Lysine degradation
Organism: Lactiplantibacillus plantarum
3 reactions and 3 genes.
The model file names no subsystems; reactions are grouped by the subsystem or pathway that their identifiers have in BiGG, VMH, KEGG or MetaCyc, so a group may be only a fragment of its pathway.

reaction | equation | compartment | EC | gene rule | PMID
rxn02170_c: L-3-Aminobutyryl-CoA ammonia-lyase | L-3-Aminobutyryl-CoA ⇌ NH3 + H+ + Crotonyl-CoA | cytosol | 4.3.1.14 | 1590_._596_._peg_._1715 or 1590_._596_._peg_._3291 | -
rxn02916_c: 6-Amino-2-oxohexanoate cyclation | 2-Oxo-6-aminocaproate → H2O + H+ + delta1-Piperideine-2-carboxylate | cytosol | - | - | -
rxn00314_c: N2-(D-1-carboxylethyl)-L-lysine:NADP+ oxidoreductase (L-lysine-forming) | H2O + NADP + Lysopine ⇌ NADPH + Pyruvate + L-Lysine + H+ | cytosol | 1.5.1.16 | 1590_._596_._peg_._1763 | -

Genes: 1590_._596_._peg_._1715, 1590_._596_._peg_._3291, 1590_._596_._peg_._1763